Transport, Vacuolar in Komagataella pastoris
Subsystem of Pichia pastoris genome-scale metabolic model (pkocabas80/iPichia2), a genome-scale metabolic model of Komagataella pastoris. It holds 31 reactions and 8 genes.

1. L-glutamate transport out via proton symport, vacuolar (GLUt7)
   h+ [vacuole] + l-glutamate [vacuole] -> h+ [cytosol] + l-glutamate [cytosol]
   Genes: PAS_chr2-2_0160

2. Taurcholate via ABC system (vacuolar) (TCHOLAabcv)
   H2O [vacuole] + ATP [vacuole] + taurocholic acid [cytosol] -> phosphate [vacuole] + h+ [vacuole] + ADP [vacuole] + taurocholic acid [vacuole]

3. Dihydroxyacetone transport via facilitated diffusion (DHAtv)
   dihydroxyacetone [vacuole] <-> dihydroxyacetone [cytosol]

4. GDP-GTP transport into vacuole (GTPGDPtv)
   GDP [cytosol] + GTP [vacuole] <-> GTP [cytosol] + GDP [vacuole]

5. Mannose transport (MANtv)
   d-mannose [vacuole] <-> d-mannose [cytosol]

6. GTP transport into vacuole via diffusion (GTPtv)
   GTP [cytosol] <-> GTP [vacuole]

7. Dihydroxyacetone phosphotransferase (DHAPtv)
   dihydroxyacetone phosphate [cytosol] -> dihydroxyacetone phosphate [vacuole]

8. Inorganic phosphate exchange, diffusion (PItv)
   h+ [cytosol] + phosphate [cytosol] <-> phosphate [vacuole] + h+ [vacuole]
   Genes: PAS_chr3_0495

9. phosphatidylserine vacuolar transport, yeast-specific (PStv_PP)
   phosphatidylserine, yeast-specific [cytosol] <-> phosphatidylserine, yeast-specific [vacuole]

10. phosphatidylethanolamine vacuolar transport, yeast-specific (PEtv_PP)
   phosphatidylethanolamine, yeast-specific [cytosol] <-> phosphatidylethanolamine, yeast-specific [vacuole]

11. CO2 vacuolar transport (CO2tv)
   CO2 [cytosol] <-> CO2 [vacuole]

12. glucose transport, vacuolar (GLCtv)
   d-glucose [cytosol] <-> d-glucose [vacuole]

13. H2O transport, vacuolar (H2Otv)
   H2O [cytosol] <-> H2O [vacuole]

14. trehalose vacuolar transport via proton symport (TREt2v)
   h+ [cytosol] + trehalose [cytosol] <-> trehalose [vacuole] + h+ [vacuole]

15. L-histidine transport in via proton antiport (vacuolar) (HISt6)
   l-histidine [cytosol] + h+ [vacuole] -> h+ [cytosol] + l-histidine [vacuole]
   Genes: PAS_chr3_0519 or PAS_chr1-3_0206

16. L-cystine transport via proton symport (vacuolar) (LCYSTintv)
   h+ [vacuole] + l-cystine [vacuole] -> h+ [cytosol] + l-cystine [cytosol]
   Genes: PAS_chr3_0226

17. L-lysine transport in via proton antiport (vacuolar) (LYSt6)
   l-lysine [cytosol] + h+ [vacuole] -> h+ [cytosol] + l-lysine [vacuole]
   Genes: PAS_chr3_0519 or PAS_chr1-3_0206

18. Glycogen vacuolar 'transport' via autophagy (GLCNtv)
   Glycogen [cytosol] -> Glycogen [vacuole]

19. L-arginine transport in via proton antiport (vacuolar) (ARGt6)
   l-arginine [cytosol] + h+ [vacuole] -> h+ [cytosol] + l-arginine [vacuole]
   Genes: PAS_chr3_0519

20. L-aspartate transport out via proton symport, vacuolar (ASPt7)
   h+ [vacuole] + l-aspartate [vacuole] -> h+ [cytosol] + l-aspartate [cytosol]
   Genes: PAS_chr2-2_0160

21. Reduced glutathione via ABC system (vacuolar) (GTHRDabcv)
   H2O [vacuole] + reduced glutathione [cytosol] + ATP [vacuole] -> phosphate [vacuole] + h+ [vacuole] + ADP [vacuole] + reduced glutathione [vacuole]
   Genes: PAS_chr1-4_0619

22. L-asparagine transport in via proton antiport (vacuolar) (ASNt6)
   l-asparagine [cytosol] + h+ [vacuole] -> h+ [cytosol] + l-asparagine [vacuole]
   Genes: PAS_chr3_0226

23. L-asparagine transport out via proton symport, vacuolar (ASNt7)
   h+ [vacuole] + l-asparagine [vacuole] -> h+ [cytosol] + l-asparagine [cytosol]
   Genes: PAS_chr2-2_0343 or PAS_chr3_0226

24. L-glutamine transport in via proton antiport (vacuolar) (GLNt6)
   l-glutamine [cytosol] + h+ [vacuole] -> h+ [cytosol] + l-glutamine [vacuole]
   Genes: PAS_chr3_0226

25. L-glutamine transport out via proton symport, vacuolar (GLNt7)
   h+ [vacuole] + l-glutamine [vacuole] -> h+ [cytosol] + l-glutamine [cytosol]
   Genes: PAS_chr2-2_0343 or PAS_chr3_0226

26. L-isoleucine transport in via proton antiport (vacuolar) (ILEt6)
   h+ [vacuole] + l-isoleucine [cytosol] -> h+ [cytosol] + l-isoleucine [vacuole]
   Genes: PAS_chr3_0226

27. L-isoleucine transport out via proton symport, vacuolar (ILEt7)
   h+ [vacuole] + l-isoleucine [vacuole] -> h+ [cytosol] + l-isoleucine [cytosol]
   Genes: PAS_chr2-2_0343 or PAS_chr3_0226

28. L-leucine transport in via proton antiport (vacuolar) (LEUt6)
   l-leucine [cytosol] + h+ [vacuole] -> h+ [cytosol] + l-leucine [vacuole]
   Genes: PAS_chr3_0226

29. L-leucine transport out via proton symport, vacuolar (LEUt7)
   h+ [vacuole] + l-leucine [vacuole] -> h+ [cytosol] + l-leucine [cytosol]
   Genes: PAS_chr2-2_0343

30. L-tyrosine transport in via proton antiport (vacuolar) (TYRt6)
   l-tyrosine [cytosol] + h+ [vacuole] -> h+ [cytosol] + l-tyrosine [vacuole]
   Genes: PAS_chr3_0519 or PAS_chr3_0226

31. L-tyrosine transport out via proton symport, vacuolar (TYRt7)
   h+ [vacuole] + l-tyrosine [vacuole] -> h+ [cytosol] + l-tyrosine [cytosol]
   Genes: PAS_chr3_0295 or PAS_chr2-2_0343

Genes: PAS_chr3_0226, PAS_chr2-2_0160, PAS_chr3_0495, PAS_chr3_0519, PAS_chr1-3_0206, PAS_chr2-2_0343, PAS_chr3_0295, PAS_chr1-4_0619